One subsystem of 2016_01_18_meoh_models (marichards/methanococcus), a genome-scale metabolic model of an organism or community that the file does not name: 27 reactions and 19 genes.

- NADP + Precorrin 6B <=> H+ + Precorrin 6A + NADPH in the cytosol. precorrin-6Y:NADP+ oxidoreductase (EC 1.3.1.54), encoded by mmp0599.
- Dimethylbenzimidazole + Nicotinate ribonucleotide <=> H+ + Niacin + alpha-Ribazole 5'-phosphate in the cytosol. Nicotinate-nucleotide:dimethylbenzimidazole (EC 2.4.2.21), encoded by mmp0338.
- H2O + alpha-Ribazole 5'-phosphate => H+ + Phosphate + alpha-Ribazole in the cytosol. alpha-ribazole 5-phosphate phosphatase (EC 3.1.3.73), no gene assigned.
- Sirohydrochlorin + Co2+ + H2 <=> Cobalt-precorrin 2 in the cytosol. sirohydrochlorin cobalt-lyase (EC 4.99.1.3), encoded by mmp0164.
- S-Adenosyl-L-methionine + Cobalt-precorrin 2 <=> H+ + S-Adenosyl-homocysteine + Cobalt-precorrin 3 in the cytosol. S-adenosyl-L-methionine:cobalt-factor-II C20-methyltransferase (EC 2.1.1.151), encoded by mmp0319.
- H+ + Precorrin 2 + S-Adenosyl-L-methionine <=> S-Adenosyl-homocysteine + Precorrin 3A in the cytosol. S-Adenosyl-L-methionine:precorrin-4 C20-methyltransferase (EC 2.1.1.130), encoded by mmp0319.
- S-Adenosyl-L-methionine + Cobalt-precorrin 7 <=> CO2 + S-Adenosyl-homocysteine + Cobalt-precorrin 8 in the cytosol. rxn07589 (EC 2.1.1.196), encoded by mmp1221.
- Cobalt-precorrin 5B + S-Adenosyl-L-methionine <=> H+ + S-Adenosyl-homocysteine + Cobalt-precorrin 6 in the cytosol. rxn07587 (EC 2.1.1.195), encoded by mmp1203.
- Precorrin 6B + 2 S-Adenosyl-L-methionine <=> 2 H+ + CO2 + 2 S-Adenosyl-homocysteine + Precorrin 8 in the cytosol. S-Adenosyl-L-methionine:1-precorrin-6Y C5,15-methyltransferase (EC 2.1.1.132), encoded by mmp1227 or mmp1221.
- S-Adenosyl-L-methionine + Precorrin 4 <=> H+ + S-Adenosyl-homocysteine + Precorrin 5 in the cytosol. S-adenosyl-L-methionine:precorrin-4 C11 methyltransferase (EC 2.1.1.133), encoded by mmp1662.
- 2 S-Adenosyl-L-methionine + UroporphyrinogenIII <=> 2 H+ + 2 S-Adenosyl-homocysteine + Precorrin 2 in the cytosol. S-Adenosyl-L-methionine:uroporphyrin-III C-methyltransferase (EC 2.1.1.107), encoded by mmp0966.
- S-Adenosyl-L-methionine + Cobalt-precorrin 6B <=> H+ + S-Adenosyl-homocysteine + Cobalt-precorrin 7 in the cytosol. rxn07588 (EC 2.1.1.-, 2.1.1.132), encoded by mmp1227.
- S-Adenosyl-L-methionine + Cobalt-precorrin 4 <=> Cobalt-precorrin 5 + S-Adenosyl-homocysteine in the cytosol. cobalt-precorrin-4 methyltransferase (EC 2.1.1.133), encoded by mmp1662.
- S-Adenosyl-L-methionine + Precorrin 3B <=> 2 H+ + S-Adenosyl-homocysteine + Precorrin 4 in the cytosol. S-Adenosyl-L-methionine:precorrin-3B C17-methyltransferase (EC 2.1.1.131), encoded by mmp0953.
- S-Adenosyl-L-methionine + Cobalt-precorrin 3 <=> H+ + S-Adenosyl-homocysteine + Cobalt-precorrin 4 in the cytosol. precorrin-3B C17-methyltransferase (EC 2.1.1.131), encoded by mmp0953.
- H2O + Cobalt-precorrin 5 <=> H+ + Cobalt-precorrin 5B + Acetaldehyde in the cytosol. rxn07586 (EC 3.7.1.12), encoded by mmp1591.
- H+ + NADPH + Cobalt-precorrin 6 <=> NADP + Cobalt-precorrin 6B in the cytosol. precorrin-6A reductase (EC 1.3.1.54), encoded by mmp0599.
- Cobalt-precorrin 8 <=> Cobyrinate in the cytosol. precorrin-8X methylmutase (EC 5.4.1.2), encoded by mmp0330.
- 2 H2O + 2 ATP + 2 L-Glutamine + Cobyrinate <=> 2 H+ + 2 Phosphate + 2 ADP + 2 L-Glutamate + Cob(II)yrinate diamide in the cytosol. rxn06979 (EC 6.3.1.-), encoded by mmp1478 or mmp1477 or mmp0028.
- H2O + 2 ATP + 2 L-Glutamine + Hydrogenobyrinate <=> 2 ADP + PPi + 2 L-Glutamate + Hydrogenobyrinate diamide in the cytosol. Hydrogenobyrinate  <=> Hydrogenobyrinate a,c diamide, encoded by mmp1478 or mmp1477 or mmp0028.
- 2 Cob(II)yrinate diamide + FMNH2 => 2 H+ + FMN + 2 Cob(I)yrinate diamide in the cytosol. cob(II)yrinic acid-a,c-diamide:FMN oxidoreductase (EC 1.16.8.1), encoded by mmp0115.
- H+ + L-Threonine phosphate => CO2 + (R)-1-Aminopropan-2-yl phosphate in the cytosol. L-threonine-O-3-phosphate carboxy-lyase (EC 4.1.1.81), encoded by mmp0231.
- ATP + H2 + Cobinamide => 2 H+ + Triphosphate + Adenosyl cobinamide in the cytosol. ATP:cobinamide Cobeta-adenosyltransferase (EC 2.5.1.17), no gene assigned.
- ATP + Adenosyl cobinamide => H+ + ADP + Adenosyl cobinamide phosphate in the cytosol. Adenosyl cobinamide kinase (EC 2.7.1.156), no gene assigned.
- H+ + GTP + Adenosyl cobinamide phosphate => PPi + Adenosylcobinamide-GDP in the cytosol. Adenosyl cobinamide phosphate guanyltransferase (EC 2.7.7.62), no gene assigned.
- H+ + Phosphate + ADP + Adenosyl cobinamide => ATP + Adenosylcobyric acid + 1-Aminopropan-2-ol in the cytosol. adenosylcobyric acid:(R)-1-aminopropan-2-ol ligase (ADP-forming) (EC 6.3.1.10), encoded by mmp0951.
- 4 H2O + 4 ATP + 4 L-Glutamine + Adenosyl cobyrinate diamide => 4 H+ + 4 Phosphate + 4 ADP + 4 L-Glutamate + Adenosylcobyric acid in the cytosol. adenosylcobyric acid synthase (glutamine-hydrolysing) (EC 6.3.5.10), encoded by mmp1215.

Genes: mmp0599, mmp1591, mmp0319, mmp1221, mmp0338, mmp0330, mmp0164, mmp1203, mmp1227, mmp1662, mmp0966, mmp0231, mmp1478, mmp1477, mmp0028, mmp0953, mmp0951, mmp0115, mmp1215

Subsystem: Coenzyme B12 Biosynthesis